C5-Branched dibasic acid metabolism - Pseudomonas chlororaphis subsp. piscium
KEGG pathway pchp00660
Organism: Pseudomonas chlororaphis subsp. piscium (Prokaryotes > Bacteria > other Gammaproteobacteria > Pseudomonas)
Projected from a reference pathway through KEGG orthologs, so not all of it need apply to this organism.
Only part of this genome's gene assignments is listed here.
Class: Metabolism > Carbohydrate metabolism

## Isoleucine biosynthesis, pyruvate => 2-oxobutanoate (module M00535, partly present)
(1) Pyruvate => (R)-2-Methylmalate. Reaction R07399.
(2) (R)-2-Methylmalate <=> 2-Methylmaleate. (R)-2-Methylmalate <=> 2-Methylmaleate + H2O (R03896, EC 4.2.1.35). Catalysed by 3-isopropylmalate/(R)-2-methylmalate dehydratase large subunit: C4K32_2101; 3-isopropylmalate/(R)-2-methylmalate dehydratase small subunit: C4K32_2102.
(3) 2-Methylmaleate <=> D-erythro-3-Methylmalate. 2-Methylmaleate + H2O <=> D-erythro-3-Methylmalate (R03898, EC 4.2.1.35). Catalysed by 3-isopropylmalate/(R)-2-methylmalate dehydratase large subunit: C4K32_2101; 3-isopropylmalate/(R)-2-methylmalate dehydratase small subunit: C4K32_2102.
(4) D-erythro-3-Methylmalate <=> 2-Oxobutanoate. 2-Oxobutanoate + CO2 + NADH + H+ <=> D-erythro-3-Methylmalate + NAD+ (R00994, EC 1.1.1.85). Catalysed by 3-isopropylmalate dehydrogenase: C4K32_2104.

## Further reactions
* Pyruvate => (S)-2-Acetolactate. (S)-2-Acetolactate + CO2 <=> 2 Pyruvate (R00226, EC 2.2.1.6). Catalysed by acetolactate synthase I/II/III large subunit: C4K32_4918, C4K32_5325; acetolactate synthase I/III small subunit: C4K32_5324.
* Itaconate <=> Itaconyl-CoA. ATP + Itaconate + CoA <=> ADP + Orthophosphate + Itaconyl-CoA (R02404, EC 6.2.1.5). Catalysed by succinyl-CoA synthetase alpha subunit: C4K32_1802; succinyl-CoA synthetase beta subunit: C4K32_1801.
* Itaconyl-CoA <=> Itaconate. Succinyl-CoA + Itaconate <=> Succinate + Itaconyl-CoA (R02407, EC 2.8.3.-). Catalysed by itaconate CoA-transferase: C4K32_2600.
* (3S)-Citramalyl-CoA <=> Pyruvate. (3S)-Citramalyl-CoA <=> Acetyl-CoA + Pyruvate (R00237, EC 4.1.3.25). Catalysed by (S)-citramalyl-CoA lyase: C4K32_2601.
* (3S)-Citramalyl-CoA <=> Itaconyl-CoA. (3S)-Citramalyl-CoA <=> Itaconyl-CoA + H2O (R02491, EC 4.2.1.56). Catalysed by itaconyl-CoA hydratase / mesaconyl-C4 CoA hydratase: C4K32_2597.
* (S)-2-Methylmalate <=> (3S)-Citramalyl-CoA. Succinyl-CoA + (S)-2-Methylmalate <=> Succinate + (3S)-Citramalyl-CoA (R03154, EC 2.8.3.22). Catalysed by itaconate CoA-transferase: C4K32_2600.
